A KEGG organism pathway
Organism: Escherichia coli O6:K15:H31 536 (UPEC) (Prokaryotes > Bacteria > Enterobacteria > Escherichia)
Genes are placed on KEGG's reference pathway by orthology. The organism may not use every step.

Reactions
- Propenoyl-CoA <=> 3-Hydroxypropionyl-CoA. 3-Hydroxypropionyl-CoA <=> Propenoyl-CoA + H2O (R03045, EC 4.2.1.17). Catalysed by 3-hydroxyacyl-CoA dehydrogenase / enoyl-CoA hydratase / 3-hydroxybutyryl-CoA epimerase: ECP_2379; 3-hydroxyacyl-CoA dehydrogenase / enoyl-CoA hydratase / 3-hydroxybutyryl-CoA epimerase / enoyl-CoA isomerase: ECP_4059.
- beta-Alanine <=> 3-Oxopropanoate. beta-Alanine + 2-Oxoglutarate <=> 3-Oxopropanoate + L-Glutamate (R00908, EC 2.6.1.19). Catalysed by 4-aminobutyrate aminotransferase / (S)-3-amino-2-methylpropionate transaminase / 5-aminovalerate transaminase: ECP_2625.
- beta-Alanine => Pantothenate. ATP + (R)-Pantoate + beta-Alanine <=> AMP + Diphosphate + Pantothenate (R02473, EC 6.3.2.1). Catalysed by pantoate--beta-alanine ligase: ECP_0142.
- L-Aspartate => beta-Alanine. L-Aspartate <=> beta-Alanine + CO2 (R00489, EC 4.1.1.11, 4.1.1.15). Catalysed by aspartate 1-decarboxylase: ECP_0139; glutamate decarboxylase: ECP_1489, ECP_3616.
- 5,6-Dihydrouracil <=> Uracil. 5,6-Dihydrouracil + NAD+ <=> Uracil + NADH + H+ (R00977, EC 1.3.1.1). Catalysed by dihydropyrimidine dehydrogenase (NAD+) subunit PreT: ECP_2185; dihydropyrimidine dehydrogenase (NAD+) subunit PreA: ECP_2186.
- 5,6-Dihydrouracil <=> 3-Ureidopropionate. 5,6-Dihydrouracil + H2O <=> 3-Ureidopropionate (R02269, EC 3.5.2.2). Catalysed by dihydropyrimidinase: ECP_2867.
- 4-Aminobutyraldehyde => 4-Aminobutanoate. 4-Aminobutyraldehyde + NAD+ + H2O <=> 4-Aminobutanoate + NADH + H+ (R02549, EC 1.2.1.19). Catalysed by aminobutyraldehyde dehydrogenase: ECP_1446.

The pathway described above: beta-Alanine metabolism - Escherichia coli O6:K15:H31 536 (UPEC)
KEGG pathway ecp00410
Class: Metabolism > Metabolism of other amino acids
